A KEGG organism pathway
Organism: Treponema pallidum subsp. pallidum SS14 (Prokaryotes > Bacteria > Spirochaetota > Treponema)
Genes are placed on KEGG's reference pathway by orthology. The organism may not use every step.

Reaction sequence 1 (genes listed for only part of it)
1) D-Glyceraldehyde 3-phosphate + Pyruvate <=> 1-Deoxy-D-xylulose 5-phosphate. Pyruvate + D-Glyceraldehyde 3-phosphate <=> 1-Deoxy-D-xylulose 5-phosphate + CO2 (R05636, EC 2.2.1.7). Catalysed by 1-deoxy-D-xylulose-5-phosphate synthase: dxs (TPASS_0824).
2) 1-Deoxy-D-xylulose 5-phosphate => 2-C-Methyl-D-erythritol 4-phosphate. 2-C-Methyl-D-erythritol 4-phosphate + NADP+ <=> 1-Deoxy-D-xylulose 5-phosphate + NADPH + H+ (R05688, EC 1.1.1.267). Catalysed by 1-deoxy-D-xylulose-5-phosphate reductoisomerase: dxr (TPASS_0601).
3) 2-C-Methyl-D-erythritol 4-phosphate => 4-(Cytidine 5'-diphospho)-2-C-methyl-D-erythritol. 2-C-Methyl-D-erythritol 4-phosphate + CTP <=> 4-(Cytidine 5'-diphospho)-2-C-methyl-D-erythritol + Diphosphate (R05633, EC 2.7.7.60). Catalysed by 2-C-methyl-D-erythritol 4-phosphate cytidylyltransferase / 2-C-methyl-D-erythritol 2,4-cyclodiphosphate synthase: TPASS_0512.
4) 4-(Cytidine 5'-diphospho)-2-C-methyl-D-erythritol => 2-Phospho-4-(cytidine 5'-diphospho)-2-C-methyl-D-erythritol. 4-(Cytidine 5'-diphospho)-2-C-methyl-D-erythritol + ATP <=> 2-Phospho-4-(cytidine 5'-diphospho)-2-C-methyl-D-erythritol + ADP (R05634, EC 2.7.1.148). Catalysed by 4-diphosphocytidyl-2-C-methyl-D-erythritol kinase: TPASS_0371.
5) 2-Phospho-4-(cytidine 5'-diphospho)-2-C-methyl-D-erythritol => 2-C-Methyl-D-erythritol 2,4-cyclodiphosphate. 2-Phospho-4-(cytidine 5'-diphospho)-2-C-methyl-D-erythritol <=> 2-C-Methyl-D-erythritol 2,4-cyclodiphosphate + CMP (R05637, EC 4.6.1.12). Catalysed by 2-C-methyl-D-erythritol 4-phosphate cytidylyltransferase / 2-C-methyl-D-erythritol 2,4-cyclodiphosphate synthase: TPASS_0512.
6) 2-C-Methyl-D-erythritol 2,4-cyclodiphosphate => 1-Hydroxy-2-methyl-2-butenyl 4-diphosphate. 2-C-Methyl-D-erythritol 2,4-cyclodiphosphate + 2 Reduced ferredoxin <=> 1-Hydroxy-2-methyl-2-butenyl 4-diphosphate + H2O + 2 Oxidized ferredoxin (R08689, EC 1.17.7.1). Catalysed by (E)-4-hydroxy-3-methylbut-2-enyl-diphosphate synthase: gcpE (TPASS_0446). Alternatively: 1-Hydroxy-2-methyl-2-butenyl 4-diphosphate + H2O + Oxidized flavodoxin <=> 2-C-Methyl-D-erythritol 2,4-cyclodiphosphate + Reduced flavodoxin (R10859, EC 1.17.7.3). Catalysed by (E)-4-hydroxy-3-methylbut-2-enyl-diphosphate synthase: gcpE.
7) 1-Hydroxy-2-methyl-2-butenyl 4-diphosphate => Isopentenyl diphosphate. 1-Hydroxy-2-methyl-2-butenyl 4-diphosphate + 2 Reduced ferredoxin + 2 H+ <=> Isopentenyl diphosphate + 2 Oxidized ferredoxin + H2O (R05884, EC 1.17.7.4). Catalysed by 4-hydroxy-3-methylbut-2-en-1-yl diphosphate reductase: lytB (TPASS_0547).
8) Isopentenyl diphosphate <=> Dimethylallyl diphosphate. Reaction R01123. No gene is listed for this step.

Further reactions
  1-Hydroxy-2-methyl-2-butenyl 4-diphosphate => Dimethylallyl diphosphate. Dimethylallyl diphosphate + 2 Oxidized ferredoxin + H2O <=> 1-Hydroxy-2-methyl-2-butenyl 4-diphosphate + 2 Reduced ferredoxin + 2 H+ (R08210, EC 1.17.7.4). Catalysed by 4-hydroxy-3-methylbut-2-en-1-yl diphosphate reductase: lytB.
  trans,trans-Farnesyl diphosphate => di-trans,poly-cis-Undecaprenyl diphosphate. trans,trans-Farnesyl diphosphate + 8 Isopentenyl diphosphate <=> di-trans,poly-cis-Undecaprenyl diphosphate + 8 Diphosphate (R06447, EC 2.5.1.31). Catalysed by undecaprenyl diphosphate synthase: TPASS_0603.
  trans,trans-Farnesyl diphosphate => all-trans-Octaprenyl diphosphate. trans,trans-Farnesyl diphosphate + 5 Isopentenyl diphosphate <=> all-trans-Octaprenyl diphosphate + 5 Diphosphate (R09248, EC 2.5.1.90). Catalysed by octaprenyl-diphosphate synthase: TPASS_0683.

Name of this pathway: Terpenoid backbone biosynthesis - Treponema pallidum subsp. pallidum SS14
KEGG pathway tpp00900
Class: Metabolism > Metabolism of terpenoids and polyketides
